EMBL GEMs Bartonella quintana str Toulouse: Methionine Metabolism
Organism: Bartonella quintana str Toulouse
4 reactions and 2 genes.
The model file names no subsystems; reactions are grouped by the subsystem or pathway that their identifiers have in BiGG, VMH, KEGG or MetaCyc, so a group may be only a fragment of its pathway.

reaction | equation | compartment | EC | gene rule | PMID
AHCi: Adenosylhomocysteinase | S-Adenosyl-L-homocysteine + H2O <-> Adenosine + L-Homocysteine | cytosol | 3.3.1.1 | WP_011178865.1 | -
METS_1: METS | 5-Methyltetrahydrofolate + L-Homocysteine -> L-Methionine + 5,6,7,8-Tetrahydrofolate | cytosol | 2.1.1.13 | - | -
METAT: Methionine adenosyltransferase | ATP + H2O + L-Methionine -> S-Adenosyl-L-methionine + Phosphate + Diphosphate | cytosol | 2.5.1.6 | WP_011179026.1 | -
CYTOM: Cytosine 5 methyltransferase | S-Adenosyl-L-methionine + Cytosine <-> S-Adenosyl-L-homocysteine + H+ + 5-Methylcytosine | cytosol | 2.1.1.37 | - | -